A KEGG organism pathway
Organism: Pseudomonas avellanae (Prokaryotes > Bacteria > other Gammaproteobacteria > Pseudomonas) (part 4 of 9)
Derived from the reference map by orthology, which does not show that the pathway is active here.

Reaction sequence 38:
Step 5: Dethiobiotin <=> Biotin. Dethiobiotin + Sulfur donor + 2 S-Adenosyl-L-methionine + 2 e- + 2 H+ <=> Biotin + 2 L-Methionine + 2 5'-Deoxyadenosine (R01078, EC 2.8.1.6). Catalysed by biotin synthase: bioB (BKM03_02795).

Reaction sequence 39:
Step 1: D-Galactonate <=> 2-Dehydro-3-deoxy-D-galactonate. D-Galactonate <=> 2-Dehydro-3-deoxy-D-galactonate + H2O (R03033, EC 4.2.1.6). Catalysed by galactonate dehydratase: BKM03_18375.
Step 2: 2-Dehydro-3-deoxy-D-galactonate <=> 2-Dehydro-3-deoxy-6-phospho-D-galactonate. ATP + 2-Dehydro-3-deoxy-D-galactonate <=> ADP + 2-Dehydro-3-deoxy-6-phospho-D-galactonate (R03387, EC 2.7.1.58). Catalysed by 2-dehydro-3-deoxygalactonokinase: BKM03_18385.
Step 3: 2-Dehydro-3-deoxy-6-phospho-D-galactonate <=> D-Glyceraldehyde 3-phosphate. 2-Dehydro-3-deoxy-6-phospho-D-galactonate <=> Pyruvate + D-Glyceraldehyde 3-phosphate (R01064, EC 4.1.2.21). Catalysed by 2-dehydro-3-deoxyphosphogalactonate aldolase: BKM03_18380.
Step 4: D-Glyceraldehyde 3-phosphate <=> 3-Phospho-D-glyceroyl phosphate. Reaction R01061 (gap, BKM03_18905), as in step 5 of reaction sequence 18.
Step 5: 3-Phospho-D-glyceroyl phosphate <=> 3-Phospho-D-glycerate. Reaction R01512 (pgk), as in step 4 of reaction sequence 18.

Reaction sequence 40:
Step 1: L-Arginine <=> N2-Succinyl-L-arginine. Succinyl-CoA + L-Arginine <=> CoA + N2-Succinyl-L-arginine (R00832, EC 2.3.1.109). Catalysed by arginine N-succinyltransferase: astA (BKM03_20520), aruF (BKM03_20525).
Step 2: N2-Succinyl-L-arginine <=> N2-Succinyl-L-ornithine. N2-Succinyl-L-arginine + 2 H2O <=> N2-Succinyl-L-ornithine + CO2 + 2 Ammonia (R04189, EC 3.5.3.23). Catalysed by succinylarginine dihydrolase: astB (BKM03_20510).
Step 3: N2-Succinyl-L-ornithine <=> N-Succinyl-L-glutamate 5-semialdehyde. N2-Succinyl-L-ornithine + 2-Oxoglutarate <=> N-Succinyl-L-glutamate 5-semialdehyde + L-Glutamate (R04217, EC 2.6.1.81). Catalysed by succinylornithine aminotransferase: BKM03_20530.
Step 4: N-Succinyl-L-glutamate 5-semialdehyde <=> N-Succinyl-L-glutamate. N-Succinyl-L-glutamate 5-semialdehyde + NAD+ + H2O <=> N-Succinyl-L-glutamate + NADH + H+ (R05049, EC 1.2.1.71). Catalysed by succinylglutamic semialdehyde dehydrogenase: astD (BKM03_20515).
Step 5: N-Succinyl-L-glutamate <=> L-Glutamate. N-Succinyl-L-glutamate + H2O <=> L-Glutamate + Succinate (R00411, EC 3.5.1.96). Catalysed by succinylglutamate desuccinylase: astE (BKM03_20500).

Reaction sequence 41:
Step 1: GTP <=> (8S)-3',8-Cyclo-7,8-dihydroguanosine 5'-triphosphate. GTP + S-Adenosyl-L-methionine + Reduced acceptor <=> (8S)-3',8-Cyclo-7,8-dihydroguanosine 5'-triphosphate + 5'-Deoxyadenosine + L-Methionine + Acceptor (R09394, EC 4.1.99.22). Catalysed by GTP 3',8-cyclase: moaA (BKM03_16780).
Step 2: (8S)-3',8-Cyclo-7,8-dihydroguanosine 5'-triphosphate <=> Precursor Z. (8S)-3',8-Cyclo-7,8-dihydroguanosine 5'-triphosphate + H2O <=> Precursor Z + Diphosphate (R11372, EC 4.6.1.17). Catalysed by cyclic pyranopterin monophosphate synthase: moaC (BKM03_07040).
Step 3: Precursor Z <=> Molybdopterin. Precursor Z + 2 Thiocarboxy-[sulfur-carrier protein] <=> Molybdopterin + 2 Sulfur-carrier protein (R09395, EC 2.8.1.12). Catalysed by molybdopterin synthase catalytic subunit: BKM03_07050.
Step 4: Molybdopterin <=> Adenylated molybdopterin. ATP + Molybdopterin <=> Diphosphate + Adenylated molybdopterin (R09726, EC 2.7.7.75). Catalysed by molybdopterin adenylyltransferase: moaB (BKM03_17575).
Step 5: Adenylated molybdopterin <=> Molybdoenzyme molybdenum cofactor. Adenylated molybdopterin + Molybdate <=> Molybdoenzyme molybdenum cofactor + AMP + H2O (R09735, EC 2.10.1.1). Catalysed by molybdopterin molybdotransferase: BKM03_17570.

Reaction sequence 42:
Step 1: IMP <=> N6-(1,2-Dicarboxyethyl)-AMP. GTP + IMP + L-Aspartate <=> GDP + Orthophosphate + N6-(1,2-Dicarboxyethyl)-AMP (R01135, EC 6.3.4.4). Catalysed by adenylosuccinate synthase: BKM03_25975.
Step 2: N6-(1,2-Dicarboxyethyl)-AMP <=> AMP. N6-(1,2-Dicarboxyethyl)-AMP <=> Fumarate + AMP (R01083, EC 4.3.2.2). Catalysed by adenylosuccinate lyase: BKM03_12170.
Step 3: AMP <=> ADP. ATP + AMP <=> 2 ADP (R00127, EC 2.7.4.3). Catalysed by adenylate kinase: BKM03_08460.
Step 4: ADP <=> ATP. ATP + NDP <=> ADP + Nucleoside triphosphate (R00331, EC 2.7.4.6). Catalysed by nucleoside-diphosphate kinase: BKM03_08015.

Reaction sequence 43:
Step 1: D-Ribulose 5-phosphate <=> D-Arabinose 5-phosphate. D-Arabinose 5-phosphate <=> D-Ribulose 5-phosphate (R01530, EC 5.3.1.13). Catalysed by arabinose-5-phosphate isomerase: BKM03_24005.
Step 2: D-Arabinose 5-phosphate <=> 3-Deoxy-D-manno-octulosonate 8-phosphate. 3-Deoxy-D-manno-octulosonate 8-phosphate + Orthophosphate <=> Phosphoenolpyruvate + D-Arabinose 5-phosphate + H2O (R03254, EC 2.5.1.55). Catalysed by 2-dehydro-3-deoxyphosphooctonate aldolase (KDO 8-P synthase): BKM03_08690.
Step 3: 3-Deoxy-D-manno-octulosonate 8-phosphate <=> 3-Deoxy-D-manno-octulosonate. 3-Deoxy-D-manno-octulosonate 8-phosphate + H2O <=> 3-Deoxy-D-manno-octulosonate + Orthophosphate (R03350, EC 3.1.3.45). Catalysed by 3-deoxy-D-manno-octulosonate 8-phosphate phosphatase (KDO 8-P phosphatase): BKM03_24010.
Step 4: 3-Deoxy-D-manno-octulosonate <=> CMP-3-deoxy-D-manno-octulosonate. CTP + 3-Deoxy-D-manno-octulosonate <=> Diphosphate + CMP-3-deoxy-D-manno-octulosonate (R03351, EC 2.7.7.38). Catalysed by 3-deoxy-manno-octulosonate cytidylyltransferase (CMP-KDO synthetase): BKM03_09795.

Reaction sequence 44:
Step 1: Sulfate <=> Adenylyl sulfate. ATP + Sulfate <=> Diphosphate + Adenylyl sulfate (R00529, EC 2.7.7.4). Catalysed by bifunctional enzyme CysN/CysC: BKM03_23920; sulfate adenylyltransferase subunit 2: BKM03_23925.
Step 2: Adenylyl sulfate <=> 3'-Phosphoadenylyl sulfate. ATP + Adenylyl sulfate <=> ADP + 3'-Phosphoadenylyl sulfate (R00509, EC 2.7.1.25). Catalysed by adenylylsulfate kinase: cysC (BKM03_29735); bifunctional enzyme CysN/CysC: BKM03_23920.
Step 3: 3'-Phosphoadenylyl sulfate <=> Sulfite. Thioredoxin + 3'-Phosphoadenylyl sulfate <=> Thioredoxin disulfide + Sulfite + Adenosine 3',5'-bisphosphate (R02021, EC 1.8.4.8). Catalysed by phosphoadenosine phosphosulfate reductase: BKM03_17880.
Step 4: Sulfite <=> Hydrogen sulfide. Hydrogen sulfide + 3 NADP+ + 3 H2O <=> Sulfite + 3 NADPH + 3 H+ (R00858, EC 1.8.1.2). Catalysed by sulfite reductase (NADPH) flavoprotein alpha-component: BKM03_24775; sulfite reductase (NADPH) hemoprotein beta-component: BKM03_15585.

Reaction sequence 45:
Step 1: Glycine + Lipoylprotein <=> [Protein]-S8-aminomethyldihydrolipoyllysine + CO2 (R03425, EC 1.4.4.2). Catalysed by glycine cleavage system P protein (glycine dehydrogenase): gcvP (BKM03_07180).
Step 2: [Protein]-S8-aminomethyldihydrolipoyllysine + Tetrahydrofolate <=> Dihydrolipoylprotein + 5,10-Methylenetetrahydrofolate + Ammonia (R04125, EC 2.1.2.10). Catalysed by glycine cleavage system T protein (aminomethyltransferase): gcvT (BKM03_01825), gcvT (BKM03_07175).
Step 3: Dihydrolipoylprotein <=> Lipoylprotein. Dihydrolipoylprotein + NAD+ <=> Lipoylprotein + NADH + H+ (R03815, EC 1.8.1.4). Catalysed by dihydrolipoyl dehydrogenase: lpdA.
Step 4: From the substrate of step 2: Glycine + Tetrahydrofolate <=> Ammonia + 5,10-Methylenetetrahydrofolate. Glycine + Tetrahydrofolate + NAD+ <=> 5,10-Methylenetetrahydrofolate + Ammonia + CO2 + NADH + H+ (R01221, EC 1.4.1.27). Catalysed by glycine cleavage system P protein (glycine dehydrogenase): gcvP; dihydrolipoyl dehydrogenase: lpdA; glycine cleavage system T protein (aminomethyltransferase): gcvT; glycine cleavage system H protein: gcvH (BKM03_01830), gcvH (BKM03_07185).

Reaction sequence 46:
Step 1: Catechol <=> cis,cis-Muconate. Catechol + Oxygen <=> cis,cis-Muconate (R00817, EC 1.13.11.1). Catalysed by catechol 1,2-dioxygenase: catA (BKM03_11135).
Step 2: cis,cis-Muconate <=> (S)-5-Oxo-2,5-dihydrofuran-2-acetate (R06989, EC 5.5.1.1). Catalysed by muconate cycloisomerase: BKM03_11125.
Step 3: (S)-5-Oxo-2,5-dihydrofuran-2-acetate <=> 2-Oxo-2,3-dihydrofuran-5-acetate (R06990, EC 5.3.3.4). Catalysed by muconolactone D-isomerase: catC (BKM03_11130).
Step 4: 2-Oxo-2,3-dihydrofuran-5-acetate <=> 3-Oxoadipate. 2-Oxo-2,3-dihydrofuran-5-acetate + H2O <=> 3-Oxoadipate (R02991, EC 3.1.1.24). Catalysed by 3-oxoadipate enol-lactonase: pcaD (BKM03_13410), BKM03_22180.

Reaction sequence 47:
Step 1: 3-Methyl-2-oxobutanoic acid + Acetyl-CoA <=> alpha-Isopropylmalate. alpha-Isopropylmalate + CoA <=> Acetyl-CoA + 3-Methyl-2-oxobutanoic acid + H2O (R01213, EC 2.3.3.13). Catalysed by 2-isopropylmalate synthase: leuA (BKM03_08080).
Step 2: alpha-Isopropylmalate => (2R,3S)-3-Isopropylmalate. alpha-Isopropylmalate <=> 2-Isopropylmaleate + H2O (R03968, EC 4.2.1.33). Catalysed by 3-isopropylmalate/(R)-2-methylmalate dehydratase large subunit: leuC (BKM03_18405); 3-isopropylmalate/(R)-2-methylmalate dehydratase small subunit: leuD (BKM03_18400). Then: (2R,3S)-3-Isopropylmalate <=> 2-Isopropylmaleate + H2O (R04001, EC 4.2.1.33). Catalysed by 3-isopropylmalate/(R)-2-methylmalate dehydratase large subunit: leuC; 3-isopropylmalate/(R)-2-methylmalate dehydratase small subunit: leuD.
Step 3: (2R,3S)-3-Isopropylmalate <=> 4-Methyl-2-oxopentanoate. (2R,3S)-3-Isopropylmalate + NAD+ <=> (2S)-2-Isopropyl-3-oxosuccinate + NADH + H+ (R04426, EC 1.1.1.85). Catalysed by 3-isopropylmalate dehydrogenase: leuB (BKM03_18395). Then: 4-Methyl-2-oxopentanoate + CO2 <=> (2S)-2-Isopropyl-3-oxosuccinate (R01652). Non-enzymatic.

Reaction sequence 48 (genes listed for only part of it):
Step 1: Acetyl-CoA <=> Malonyl-CoA. ATP + Acetyl-CoA + HCO3- <=> ADP + Orthophosphate + Malonyl-CoA (R00742, EC 6.4.1.2). Catalysed by acetyl-CoA carboxylase, biotin carboxylase subunit: accC (BKM03_14385), accC (BKM03_25545); acetyl-CoA carboxylase carboxyl transferase subunit alpha: BKM03_08675; acetyl-CoA carboxylase carboxyl transferase subunit beta: BKM03_09935; acetyl-CoA carboxylase biotin carboxyl carrier protein: BKM03_14380, BKM03_14400, BKM03_25540; acetyl-CoA/propionyl-CoA/long-chain acyl-CoA carboxylase, biotin carboxylase, biotin carboxyl carrier protein: BKM03_28525.
Step 2: Malonyl-CoA <=> Malonyl-[acyl-carrier protein]. Malonyl-CoA + Acyl-carrier protein <=> CoA + Malonyl-[acyl-carrier protein] (R01626, EC 2.3.1.39). Catalysed by [acyl-carrier-protein] S-malonyltransferase: fabD (BKM03_09845).
Step 3: From the substrate of step 1: Acetyl-CoA <=> Acetyl-[acyl-carrier protein]. Reaction R01624. No gene is listed for this step.
Step 4: Acetyl-[acyl-carrier protein] + Malonyl-[acyl-carrier protein] <=> Acetoacetyl-[acp]. Reaction R04355 (BKM03_18225, BKM03_26865, fabF, BKM03_26880), as in step 1 of reaction sequence 1.
Alternative to steps 3-4: Acetyl-CoA + Malonyl-[acyl-carrier protein] <=> Acetoacetyl-[acp]. Acetyl-CoA + Malonyl-[acyl-carrier protein] <=> Acetoacetyl-[acp] + CoA + CO2 (R10707, EC 2.3.1.180). Catalysed by 3-oxoacyl-[acyl-carrier-protein] synthase III: BKM03_19830, BKM03_19990, BKM03_28960.

Reaction sequence 49:
Step 1: D-Glucose 1-phosphate <=> dTDP-glucose. dTTP + D-Glucose 1-phosphate <=> Diphosphate + dTDP-glucose (R02328, EC 2.7.7.24). Catalysed by glucose-1-phosphate thymidylyltransferase: rfbA (BKM03_06300).
Step 2: dTDP-glucose <=> dTDP-4-oxo-6-deoxy-D-glucose. dTDP-glucose <=> dTDP-4-oxo-6-deoxy-D-glucose + H2O (R06513, EC 4.2.1.46). Catalysed by dTDP-glucose 4,6-dehydratase: rfbB (BKM03_28630).
Step 3: dTDP-4-oxo-6-deoxy-D-glucose <=> dTDP-4-dehydro-beta-L-rhamnose (R06514, EC 5.1.3.13). Catalysed by dTDP-4-dehydrorhamnose 3,5-epimerase: rfbC (BKM03_28635).
Step 4: dTDP-4-dehydro-beta-L-rhamnose <=> dTDP-L-rhamnose. dTDP-L-rhamnose + NADP+ <=> dTDP-4-dehydro-beta-L-rhamnose + NADPH + H+ (R02777, EC 1.1.1.133). Catalysed by dTDP-4-dehydrorhamnose reductase: BKM03_03950, BKM03_06305.

Reaction sequence 50:
Step 1: Octanoyl-[acp] <=> [Lipoyl-carrier protein E2]-N6-octanoyl-L-lysine. Octanoyl-[acp] + Lipoyl-carrier protein E2 <=> [Lipoyl-carrier protein E2]-N6-octanoyl-L-lysine + Acyl-carrier protein (R12427, EC 2.3.1.181). Catalysed by lipoyl(octanoyl) transferase: BKM03_25320.
Step 2: [Lipoyl-carrier protein E2]-N6-octanoyl-L-lysine <=> Enzyme N6-(dihydrolipoyl)lysine. [Lipoyl-carrier protein E2]-N6-octanoyl-L-lysine + [Fe-S] cluster scaffold protein carrying a [4Fe-4S]2+ cluster + 2 S-Adenosyl-L-methionine + 2 Reduced [2Fe-2S] ferredoxin + 8 H+ <=> Enzyme N6-(dihydrolipoyl)lysine + [Fe-S] cluster scaffold protein + 2 Hydrogen sulfide + 4 Fe2+ + 2 L-Methionine + 2 5'-Deoxyadenosine + 2 Oxidized [2Fe-2S] ferredoxin (R12423, EC 2.8.1.8). Catalysed by lipoyl synthase: lipA (BKM03_25315).
Step 3: From the substrate of step 1: Octanoyl-[acp] <=> [Glycine cleavage system H]-N6-octanoyl-L-lysine. Octanoyl-[acp] + Glycine cleavage system H <=> [Glycine cleavage system H]-N6-octanoyl-L-lysine + Acyl-carrier protein (R12428, EC 2.3.1.181). Catalysed by lipoyl(octanoyl) transferase: BKM03_25320.
Step 4: [Glycine cleavage system H]-N6-octanoyl-L-lysine <=> Dihydrolipoylprotein. [Glycine cleavage system H]-N6-octanoyl-L-lysine + [Fe-S] cluster scaffold protein carrying a [4Fe-4S]2+ cluster + 2 S-Adenosyl-L-methionine + 2 Reduced [2Fe-2S] ferredoxin + 8 H+ <=> Dihydrolipoylprotein + [Fe-S] cluster scaffold protein + 2 Hydrogen sulfide + 4 Fe2+ + 2 L-Methionine + 2 5'-Deoxyadenosine + 2 Oxidized [2Fe-2S] ferredoxin (R12424, EC 2.8.1.8). Catalysed by lipoyl synthase: lipA.

Reaction sequence 51:
Step 1: GMP <=> Guanosine. GMP + H2O <=> Guanosine + Orthophosphate (R01227, EC 3.1.3.5, 3.1.3.-). Catalysed by 5'-nucleotidase: BKM03_17895; 5'/3'-nucleotidase: BKM03_08735; GMP/IMP 5'-nucleotidase: BKM03_28670.
Step 2: Guanosine <=> Guanine. Guanosine + Orthophosphate <=> Guanine + alpha-D-Ribose 1-phosphate (R02147, EC 2.4.2.1). Catalysed by purine-nucleoside/S-methyl-5'-thioadenosine phosphorylase / adenosine deaminase: pgeF; purine/pyrimidine-nucleoside phosphorylase: BKM03_19460.
Step 3: Guanine <=> Xanthine. Guanine + H2O <=> Xanthine + Ammonia (R01676, EC 3.5.4.3). Catalysed by guanine deaminase: guaD (BKM03_10805).
Step 4: Xanthine <=> Urate. Reaction R02103 (BKM03_16045, BKM03_24990, BKM03_16050, BKM03_24995, xdhA, xdhB, BKM03_16055, BKM03_25000), as in step 1 of reaction sequence 29.

Reaction sequence 52:
Step 1: 1,6-Anhydro-N-acetyl-beta-muramate <=> N-Acetylmuramic acid 6-phosphate. ATP + 1,6-Anhydro-N-acetyl-beta-muramate + H2O <=> ADP + N-Acetylmuramic acid 6-phosphate (R12755, EC 2.7.1.170). Catalysed by anhydro-N-acetylmuramic acid kinase: BKM03_03395.
Step 2: N-Acetylmuramic acid 6-phosphate <=> N-Acetylmuramate. N-Acetylmuramic acid 6-phosphate + H2O <=> N-Acetylmuramate + Orthophosphate (R11785, EC 3.1.3.105). Catalysed by N-acetyl-D-muramate 6-phosphate phosphatase: mupP (BKM03_21040).
Step 3: N-Acetylmuramate <=> N-Acetylmuramic acid alpha-1-phosphate. N-Acetylmuramate + ATP <=> N-Acetylmuramic acid alpha-1-phosphate + ADP (R11024, EC 2.7.1.221). Catalysed by N-acetylmuramate 1-kinase: BKM03_03120.
Step 4: N-Acetylmuramic acid alpha-1-phosphate <=> UDP-N-acetylmuramate. N-Acetylmuramic acid alpha-1-phosphate + UTP <=> UDP-N-acetylmuramate + Diphosphate (R11025, EC 2.7.7.99). Catalysed by N-acetyl-alpha-D-muramate 1-phosphate uridylyltransferase: BKM03_03125.

Reaction sequence 53:
Step 1: 3-Phospho-D-glycerate <=> 3-Phosphonooxypyruvate. 3-Phospho-D-glycerate + NAD+ <=> 3-Phosphonooxypyruvate + NADH + H+ (R01513, EC 1.1.1.95). Catalysed by D-3-phosphoglycerate dehydrogenase / 2-oxoglutarate reductase: BKM03_27850.
Step 2: 3-Phosphonooxypyruvate <=> O-Phospho-L-serine. O-Phospho-L-serine + 2-Oxoglutarate <=> 3-Phosphonooxypyruvate + L-Glutamate (R04173, EC 2.6.1.52). Catalysed by phosphoserine aminotransferase: BKM03_21015.
Step 3: O-Phospho-L-serine <=> L-Serine. O-Phospho-L-serine + H2O <=> L-Serine + Orthophosphate (R00582, EC 3.1.3.3). Catalysed by phosphoserine phosphatase: serB (BKM03_26080); phosphoserine / homoserine phosphotransferase: thrH.

Reaction sequence 54:
Step 1: Chorismate <=> Prephenate (R01715, EC 5.4.99.5). Catalysed by chorismate mutase: BKM03_02025; chorismate mutase / prephenate dehydratase: BKM03_21010.
Step 2: Prephenate <=> Phenylpyruvate. Prephenate <=> Phenylpyruvate + H2O + CO2 (R01373, EC 4.2.1.51, 4.2.1.91). Catalysed by cyclohexadienyl dehydratase: BKM03_07475; chorismate mutase / prephenate dehydratase: BKM03_21010.
Step 3: Phenylpyruvate <=> L-Phenylalanine. L-Phenylalanine + 2-Oxoglutarate <=> Phenylpyruvate + L-Glutamate (R00694, EC 2.6.1.1, 2.6.1.57, 2.6.1.9). Catalysed by aspartate aminotransferase: BKM03_14365; histidinol-phosphate aminotransferase: BKM03_23950; aromatic-amino-acid transaminase: BKM03_18490, BKM03_28065.

Reaction sequence 55:
Step 1: Chorismate <=> Prephenate. Reaction R01715 (BKM03_02025, BKM03_21010), as in step 1 of reaction sequence 54.
Step 2: Prephenate <=> L-Arogenate. Oxaloacetate + L-Arogenate <=> L-Aspartate + Prephenate (R01731, EC 2.6.1.57). Catalysed by aromatic-amino-acid transaminase: BKM03_18490, BKM03_28065.
Step 3: L-Arogenate <=> L-Tyrosine. L-Arogenate + NAD+ <=> L-Tyrosine + CO2 + NADH + H+ (R00732, EC 1.3.1.43). Catalysed by cyclohexadieny/prephenate dehydrogenase / 3-phosphoshikimate 1-carboxyvinyltransferase: BKM03_21005.

Reaction sequence 56:
Step 1: L-Glutamate <=> L-Glutamyl 5-phosphate. ATP + L-Glutamate <=> ADP + L-Glutamyl 5-phosphate (R00239, EC 2.7.2.11). Catalysed by glutamate 5-kinase: BKM03_04670.
Step 2: L-Glutamyl 5-phosphate <=> L-Glutamate 5-semialdehyde. L-Glutamate 5-semialdehyde + Orthophosphate + NADP+ <=> L-Glutamyl 5-phosphate + NADPH + H+ (R03313, EC 1.2.1.41). Catalysed by glutamate-5-semialdehyde dehydrogenase: BKM03_25375.
Step 3: L-Glutamate 5-semialdehyde <=> (S)-1-Pyrroline-5-carboxylate. L-Glutamate 5-semialdehyde <=> (S)-1-Pyrroline-5-carboxylate + H2O (R03314). Non-enzymatic.
Step 4: (S)-1-Pyrroline-5-carboxylate <=> L-Proline. L-Proline + NADP+ <=> (S)-1-Pyrroline-5-carboxylate + NADPH + H+ (R01251, EC 1.5.1.2). Catalysed by pyrroline-5-carboxylate reductase: BKM03_26550.

Reaction sequence 57:
Step 1: Choline <=> Betaine aldehyde. Choline + Acceptor <=> Betaine aldehyde + Reduced acceptor (R01025, EC 1.1.99.1). Catalysed by choline dehydrogenase: betA (BKM03_02530).
Step 2: Betaine aldehyde <=> Betaine. Betaine aldehyde + NAD+ + H2O <=> Betaine + NADH + 2 H+ (R02565, EC 1.2.1.8). Catalysed by betaine-aldehyde dehydrogenase: BKM03_02520. Alternatively: Betaine aldehyde + NADP+ + H2O <=> Betaine + NADPH + 2 H+ (R02566, EC 1.2.1.8). Catalysed by betaine-aldehyde dehydrogenase: BKM03_02520.

Reaction sequence 58:
Step 1: Phosphatidate <=> CDP-diacylglycerol. CTP + Phosphatidate <=> Diphosphate + CDP-diacylglycerol (R01799, EC 2.7.7.41). Catalysed by phosphatidate cytidylyltransferase: BKM03_08620, BKM03_29670.
Step 2: CDP-diacylglycerol <=> Phosphatidylserine. CDP-diacylglycerol + L-Serine <=> CMP + Phosphatidylserine (R01800, EC 2.7.8.8). Catalysed by CDP-diacylglycerol---serine O-phosphatidyltransferase: BKM03_11915; CDP-diacylglycerol---serine O-phosphatidyltransferase: pssA (BKM03_05775).
Step 3: Phosphatidylserine <=> Phosphatidylethanolamine. Phosphatidylserine <=> Phosphatidylethanolamine + CO2 (R02055, EC 4.1.1.65). Catalysed by phosphatidylserine decarboxylase: psd (BKM03_26070).

Reaction sequence 59:
Step 1: Carbamoyl phosphate + L-Ornithine <=> L-Citrulline. Carbamoyl phosphate + L-Ornithine <=> Orthophosphate + L-Citrulline (R01398, EC 2.1.3.3). Catalysed by ornithine carbamoyltransferase: argF (BKM03_22585).
Step 2: L-Citrulline + L-Aspartate <=> N-(L-Arginino)succinate. ATP + L-Citrulline + L-Aspartate <=> AMP + Diphosphate + N-(L-Arginino)succinate (R01954, EC 6.3.4.5). Catalysed by argininosuccinate synthase: BKM03_22540.
Step 3: N-(L-Arginino)succinate <=> L-Arginine + Fumarate. N-(L-Arginino)succinate <=> Fumarate + L-Arginine (R01086, EC 4.3.2.1). Catalysed by argininosuccinate lyase: argH (BKM03_00465).

Reaction sequence 60:
Step 1: UDP-N-acetyl-alpha-D-glucosamine <=> UDP-2-acetamido-4-dehydro-2,6-dideoxyglucose. UDP-N-acetyl-alpha-D-glucosamine <=> UDP-2-acetamido-4-dehydro-2,6-dideoxyglucose + H2O (R10266, EC 4.2.1.135). Catalysed by UDP-N-acetylglucosamine 4,6-dehydratase: BKM03_20965.
Step 2: UDP-2-acetamido-4-dehydro-2,6-dideoxyglucose <=> UDP-2-acetamido-2,6-dideoxy-alpha-D-glucose. UDP-2-acetamido-4-dehydro-2,6-dideoxyglucose + NADPH + H+ <=> UDP-2-acetamido-2,6-dideoxy-alpha-D-glucose + NADP+ (R12556, EC 1.1.1.426). Catalysed by UDP-N-acetyl-alpha-D-quinovosamine dehydrogenase: BKM03_20975. Alternatively: UDP-2-acetamido-4-dehydro-2,6-dideoxyglucose + NADH + H+ <=> UDP-2-acetamido-2,6-dideoxy-alpha-D-glucose + NAD+ (R12760, EC 1.1.1.426). Catalysed by UDP-N-acetyl-alpha-D-quinovosamine dehydrogenase: BKM03_20975.

Reaction sequence 61:
Step 1: D-Fructose 6-phosphate <=> D-Mannose 6-phosphate. D-Mannose 6-phosphate <=> D-Fructose 6-phosphate (R00772, EC 5.3.1.8). Catalysed by mannose-1-phosphate guanylyltransferase / mannose-6-phosphate isomerase: BKM03_06965, BKM03_11565.
Step 2: D-Mannose 6-phosphate <=> D-Mannose 1-phosphate (R01818, EC 5.4.2.8). Catalysed by phosphomannomutase / phosphoglucomutase: BKM03_00670.
Step 3: D-Mannose 1-phosphate <=> GDP-mannose. GTP + D-Mannose 1-phosphate <=> Diphosphate + GDP-mannose (R00885, EC 2.7.7.13). Catalysed by mannose-1-phosphate guanylyltransferase: BKM03_06325; mannose-1-phosphate guanylyltransferase / mannose-6-phosphate isomerase: BKM03_06965, BKM03_11565.

Reaction sequence 62:
Step 1: GDP-mannose <=> GDP-4-dehydro-6-deoxy-D-mannose. GDP-mannose <=> GDP-4-dehydro-6-deoxy-D-mannose + H2O (R00888, EC 4.2.1.47). Catalysed by GDPmannose 4,6-dehydratase: gmd (BKM03_05920), gmd (BKM03_06235).
Step 2: GDP-4-dehydro-6-deoxy-D-mannose <=> GDP-6-deoxy-D-mannose. GDP-6-deoxy-D-mannose + NAD+ <=> GDP-4-dehydro-6-deoxy-D-mannose + NADH + H+ (R03397, EC 1.1.1.281). Catalysed by GDP-4-dehydro-6-deoxy-D-mannose reductase: BKM03_05930. Alternatively: GDP-6-deoxy-D-mannose + NADP+ <=> GDP-4-dehydro-6-deoxy-D-mannose + NADPH + H+ (R03399, EC 1.1.1.281). Catalysed by GDP-4-dehydro-6-deoxy-D-mannose reductase: BKM03_05930.

Reaction sequence 63:
Step 1: GDP-mannose <=> GDP-4-dehydro-6-deoxy-D-mannose. Reaction R00888 (gmd), as in step 1 of reaction sequence 62.
Step 2: GDP-4-dehydro-6-deoxy-D-mannose <=> GDP-6-deoxy-D-talose. GDP-6-deoxy-D-talose + NAD+ <=> GDP-4-dehydro-6-deoxy-D-mannose + NADH + H+ (R03396, EC 1.1.1.135). Catalysed by GDP-6-deoxy-D-talose 4-dehydrogenase: BKM03_06230. Alternatively: GDP-6-deoxy-D-talose + NADP+ <=> GDP-4-dehydro-6-deoxy-D-mannose + NADPH + H+ (R03398, EC 1.1.1.135). Catalysed by GDP-6-deoxy-D-talose 4-dehydrogenase: BKM03_06230.

Reaction sequence 64:
Step 1: L-Serine <=> O-Acetyl-L-serine. L-Serine + Acetyl-CoA <=> O-Acetyl-L-serine + CoA (R00586, EC 2.3.1.30). Catalysed by serine O-acetyltransferase: cysE (BKM03_07965), BKM03_27240.
Step 2: O-Acetyl-L-serine + Hydrogen sulfide <=> L-Cysteine. O-Acetyl-L-serine + Hydrogen sulfide <=> L-Cysteine + Acetate (R00897, EC 2.5.1.47). Catalysed by cysteine synthase: cysK (BKM03_09485).

Reaction sequence 65:
Step 1: L-Arginine <=> L-Ornithine. L-Arginine + H2O <=> L-Ornithine + Urea (R00551, EC 3.5.3.1). Catalysed by arginase: BKM03_17235.
Step 2: L-Ornithine <=> Putrescine. L-Ornithine <=> Putrescine + CO2 (R00670, EC 4.1.1.17). Catalysed by ornithine decarboxylase: BKM03_24795.

Reaction sequence 66:
Step 1: L-Glutamate <=> gamma-L-Glutamyl-L-cysteine. ATP + L-Glutamate + L-Cysteine <=> ADP + Orthophosphate + gamma-L-Glutamyl-L-cysteine (R00894, EC 6.3.2.2). Catalysed by glutamate---cysteine ligase: BKM03_01870.
Step 2: gamma-L-Glutamyl-L-cysteine <=> Glutathione. ATP + gamma-L-Glutamyl-L-cysteine + Glycine <=> ADP + Orthophosphate + Glutathione (R00497, EC 6.3.2.3). Catalysed by glutathione synthase: BKM03_26495.

Reaction sequence 67:
Step 1: Anthranilate <=> Catechol. Anthranilate + Oxygen + NADH + H+ <=> Catechol + Ammonia + CO2 + NAD+ (R00823, EC 1.14.12.1). Catalysed by anthranilate 1,2-dioxygenase (deaminating, decarboxylating) large subunit: antA (BKM03_11110); anthranilate 1,2-dioxygenase (deaminating, decarboxylating) small subunit: antB (BKM03_11115); anthranilate 1,2-dioxygenase reductase component: antC (BKM03_11120). Alternatively: Anthranilate + Oxygen + NADPH + H+ <=> Catechol + Ammonia + CO2 + NADP+ (R00825, EC 1.14.12.1). Catalysed by anthranilate 1,2-dioxygenase (deaminating, decarboxylating) large subunit: antA; anthranilate 1,2-dioxygenase (deaminating, decarboxylating) small subunit: antB; anthranilate 1,2-dioxygenase reductase component: antC.

Reaction sequence 68:
Step 1: L-Proline <=> (S)-1-Pyrroline-5-carboxylate. L-Proline + Quinone <=> (S)-1-Pyrroline-5-carboxylate + Hydroquinone (R01253, EC 1.5.5.2). Catalysed by RHH-type transcriptional regulator, proline utilization regulon repressor / proline dehydrogenase / delta 1-pyrroline-5-carboxylate dehydrogenase: putA (BKM03_26360).
Step 2: (S)-1-Pyrroline-5-carboxylate <=> L-Glutamate 5-semialdehyde. L-Glutamate 5-semialdehyde <=> (S)-1-Pyrroline-5-carboxylate + H2O (R03314). Non-enzymatic.
Step 3: L-Glutamate 5-semialdehyde <=> L-Glutamate. L-Glutamate 5-semialdehyde + NADP+ + H2O <=> L-Glutamate + NADPH + H+ (R13148, EC 1.2.1.88). Catalysed by RHH-type transcriptional regulator, proline utilization regulon repressor / proline dehydrogenase / delta 1-pyrroline-5-carboxylate dehydrogenase: putA.

Reaction sequence 69 (genes listed for only part of it):
Step 1: Uroporphyrinogen III <=> Precorrin 2. Reaction R03194 (cobA, BKM03_00440), as in step 6 of reaction sequence 19.
Step 2: Precorrin 2 <=> Sirohydrochlorin. Reaction R03947 (cobA), as in step 7 of reaction sequence 19.
Step 3: Sirohydrochlorin <=> Cobalt-sirohydrochlorin. Reaction R05807. No gene is listed for this step.
Step 4: Cobalt-sirohydrochlorin <=> Cobalt-factor III. Cobalt-sirohydrochlorin + S-Adenosyl-L-methionine <=> Cobalt-factor III + S-Adenosyl-L-homocysteine (R05808, EC 2.1.1.151). Catalysed by precorrin-2/cobalt-factor-2 C20-methyltransferase: BKM03_25610.
Step 5: Cobalt-factor III <=> Cobalt-precorrin 4. S-Adenosyl-L-methionine + Cobalt-factor III + Reduced acceptor <=> S-Adenosyl-L-homocysteine + Cobalt-precorrin 4 + Acceptor (R11580, EC 2.1.1.272). Catalysed by cobalt-precorrin 5A hydrolase / cobalt-factor III methyltransferase / precorrin-3B C17-methyltransferase: cobJ (BKM03_25605).
Step 6: Cobalt-precorrin 4 <=> Cobalt-precorrin 5A. Cobalt-precorrin 4 + S-Adenosyl-L-methionine <=> Cobalt-precorrin 5A + S-Adenosyl-L-homocysteine (R05810, EC 2.1.1.271). Catalysed by precorrin-4/cobalt-precorrin-4 C11-methyltransferase: cobM (BKM03_13315).
Step 7: Cobalt-precorrin 5A <=> Cobalt-precorrin 5B. Cobalt-precorrin 5A + H2O <=> Cobalt-precorrin 5B + Acetaldehyde (R07772, EC 3.7.1.12). Catalysed by cobalt-precorrin 5A hydrolase: BKM03_13320; cobalt-precorrin 5A hydrolase / cobalt-factor III methyltransferase / precorrin-3B C17-methyltransferase: cobJ.
Step 8: Cobalt-precorrin 5B <=> Cobalt-precorrin 6. Cobalt-precorrin 5B + S-Adenosyl-L-methionine <=> Cobalt-precorrin 6 + S-Adenosyl-L-homocysteine (R07773, EC 2.1.1.195). Catalysed by cobalt-precorrin-5B (C1)-methyltransferase: BKM03_25630.
Step 9: Cobalt-precorrin 6 <=> Cobalt-dihydro-precorrin 6. Cobalt-precorrin 6 + NADH + H+ <=> Cobalt-dihydro-precorrin 6 + NAD+ (R05812, EC 1.3.1.106). Catalysed by precorrin-6A/cobalt-precorrin-6A reductase: BKM03_25635.
Step 10: Cobalt-dihydro-precorrin 6 <=> Cobalt-precorrin 7. Cobalt-dihydro-precorrin 6 + S-Adenosyl-L-methionine <=> Cobalt-precorrin 7 + S-Adenosyl-L-homocysteine + CO2 (R07774, EC 2.1.1.196). Catalysed by precorrin-6B C5,15-methyltransferase / cobalt-precorrin-6B C5,C15-methyltransferase: BKM03_25625.
Step 11: Cobalt-precorrin 7 <=> Cobalt-precorrin 8. Cobalt-precorrin 7 + S-Adenosyl-L-methionine <=> Cobalt-precorrin 8 + S-Adenosyl-L-homocysteine (R07775, EC 2.1.1.289). Catalysed by precorrin-6B C5,15-methyltransferase / cobalt-precorrin-6B C5,C15-methyltransferase: BKM03_25625.
Step 12: Cobalt-precorrin 8 <=> Cobyrinate (R05814, EC 5.4.99.60). Catalysed by precorrin-8X/cobalt-precorrin-8 methylmutase: BKM03_25615.
Step 13: Cobyrinate <=> Cob(II)yrinate a,c diamide. Cobyrinate + 2 L-Glutamine + 2 ATP + 2 H2O <=> Cob(II)yrinate a,c diamide + 2 L-Glutamate + 2 ADP + 2 Orthophosphate (R05815, EC 6.3.5.11). Catalysed by cobyrinic acid a,c-diamide synthase: BKM03_21210.

Reaction sequence 70:
Step 1: Uroporphyrinogen III <=> Precorrin 2. Reaction R03194 (cobA, BKM03_00440), as in step 6 of reaction sequence 19.
Step 2: Precorrin 2 <=> Precorrin 3A. S-Adenosyl-L-methionine + Precorrin 2 <=> S-Adenosyl-L-homocysteine + Precorrin 3A + H+ (R03948, EC 2.1.1.130). Catalysed by precorrin-2/cobalt-factor-2 C20-methyltransferase: BKM03_25610.
Step 3: Precorrin 3A <=> Precorrin 3B. Precorrin 3A + Oxygen + NADH + H+ <=> Precorrin 3B + NAD+ + H2O (R05217, EC 1.14.13.83). Catalysed by precorrin-3B synthase: cobG (BKM03_25620).
Step 4: Precorrin 3B <=> Precorrin 4. S-Adenosyl-L-methionine + Precorrin 3B <=> S-Adenosyl-L-homocysteine + Precorrin 4 (R05180, EC 2.1.1.131). Catalysed by cobalt-precorrin 5A hydrolase / cobalt-factor III methyltransferase / precorrin-3B C17-methyltransferase: cobJ.
Step 5: Precorrin 4 <=> Precorrin 5. S-Adenosyl-L-methionine + Precorrin 4 <=> S-Adenosyl-L-homocysteine + Precorrin 5 (R05181, EC 2.1.1.133). Catalysed by precorrin-4/cobalt-precorrin-4 C11-methyltransferase: cobM.
Step 6: Precorrin 5 <=> Precorrin 6X. Precorrin 6X + Acetate + S-Adenosyl-L-homocysteine <=> Precorrin 5 + S-Adenosyl-L-methionine + H2O (R05219, EC 2.1.1.152). Catalysed by precorrin-6A synthase: BKM03_15695.
Step 7: Precorrin 6X <=> Precorrin 6Y. Precorrin 6Y + NADP+ <=> Precorrin 6X + NADPH + H+ (R05150, EC 1.3.1.54). Catalysed by precorrin-6A/cobalt-precorrin-6A reductase: BKM03_25635.

This pathway is Metabolic pathways - Pseudomonas avellanae.
KEGG pathway pavl01100
